iRH830_blood.smbl (St659/SodalisFBAEvolution): Purine and Pyrimidine Biosynthesis
Organism: an organism or community that the file does not name
24 reactions.
The model file names no subsystems; reactions are grouped by the subsystem or pathway that their identifiers have in BiGG, VMH, KEGG or MetaCyc, so a group may be only a fragment of its pathway.

- 5-amino-1-(5-phospho-D-ribosyl)imidazole-4-carboxylate ⇌ 5-phosphoribosyl-5-carboxyaminoimidazole in the cytosol. Phosphoribosylaminoimidazole carboxylase (mutase rxn) (EC 5.4.99.18), no gene assigned. Rhea http://identifiers.org/rhea/13196.
- L-Aspartate + Carbamoyl phosphate → N-Carbamoyl-L-aspartate + H+ + Phosphate in the cytosol. Aspartate carbamoyltransferase (EC 2.1.3.2), no gene assigned. Rhea http://identifiers.org/rhea/20016.
- (S)-Dihydroorotate + H2O ⇌ N-Carbamoyl-L-aspartate + H+ in the cytosol. Dihydroorotase (EC 3.5.2.3), no gene assigned. Rhea http://identifiers.org/rhea/24299.
- ATP C10H12N5O13P3 + L-Glutamine + H2O + UTP C9H11N2O15P3 → ADP C10H12N5O10P2 + CTP C9H12N3O14P3 + L-Glutamate + 2 H+ + Phosphate in the cytosol. CTP synthase (glutamine) (EC 6.3.4.2), no gene assigned. Rhea http://identifiers.org/rhea/26429.
- (S)-Dihydroorotate + Ubiquinone-8 → Orotate C5H3N2O4 + Ubiquinol-8 in the cytosol. Dihydoorotic acid dehydrogenase (quinone8), no gene assigned. Rhea http://identifiers.org/rhea/28690.
- Orotidine 5'-phosphate + Diphosphate ⇌ Orotate C5H3N2O4 + 5-Phospho-alpha-D-ribose 1-diphosphate in the cytosol. Orotate phosphoribosyltransferase (EC 2.4.2.10), no gene assigned. Rhea http://identifiers.org/rhea/10383.
- L-Glutamine + H2O + 5-Phospho-alpha-D-ribose 1-diphosphate → L-Glutamate + Diphosphate + 5-Phospho-beta-D-ribosylamine in the cytosol. Glutamine phosphoribosyldiphosphate amidotransferase (EC 2.4.2.14), no gene assigned. Rhea http://identifiers.org/rhea/14908.
- ATP C10H12N5O13P3 + Glycine + 5-Phospho-beta-D-ribosylamine ⇌ ADP C10H12N5O10P2 + N1-(5-Phospho-D-ribosyl)glycinamide + H+ + Phosphate in the cytosol. Phosphoribosylglycinamide synthase (EC 6.3.4.13), no gene assigned.
- 10-Formyltetrahydrofolate + N1-(5-Phospho-D-ribosyl)glycinamide ⇌ N2-Formyl-N1-(5-phospho-D-ribosyl)glycinamide + H+ + 5,6,7,8-Tetrahydrofolate in the cytosol. Phosphoribosylglycinamide formyltransferase (EC 2.1.2.2), no gene assigned. Rhea http://identifiers.org/rhea/15056.
- ATP C10H12N5O13P3 + N2-Formyl-N1-(5-phospho-D-ribosyl)glycinamide + L-Glutamine + H2O → ADP C10H12N5O10P2 + 2-(Formamido)-N1-(5-phospho-D-ribosyl)acetamidine + L-Glutamate + H+ + Phosphate in the cytosol. Phosphoribosylformylglycinamidine synthase (EC 6.3.5.3), no gene assigned. Rhea http://identifiers.org/rhea/17129.
- ATP C10H12N5O13P3 + 2-(Formamido)-N1-(5-phospho-D-ribosyl)acetamidine → ADP C10H12N5O10P2 + 5-amino-1-(5-phospho-D-ribosyl)imidazole + 2 H+ + Phosphate in the cytosol. Phosphoribosylaminoimidazole synthase (EC 6.3.3.1), no gene assigned. Rhea http://identifiers.org/rhea/23032.
- 5-amino-1-(5-phospho-D-ribosyl)imidazole + ATP C10H12N5O13P3 + Bicarbonate → 5-phosphoribosyl-5-carboxyaminoimidazole + ADP C10H12N5O10P2 + H+ + Phosphate in the cytosol. Phosphoribosylaminoimidazole carboxylase (EC 6.3.4.18), no gene assigned. Rhea http://identifiers.org/rhea/19320.
- 10-Formyltetrahydrofolate + 5-Amino-1-(5-Phospho-D-ribosyl)imidazole-4-carboxamide ⇌ 5-Formamido-1-(5-phospho-D-ribosyl)imidazole-4-carboxamide + 5,6,7,8-Tetrahydrofolate in the cytosol. Phosphoribosylaminoimidazolecarboxamide formyltransferase (EC 2.1.2.3), no gene assigned. Rhea http://identifiers.org/rhea/22195.
- H2O + IMP C10H11N4O8P ⇌ 5-Formamido-1-(5-phospho-D-ribosyl)imidazole-4-carboxamide in the cytosol. IMP cyclohydrolase (EC 2.1.2.3, 3.5.4.10), no gene assigned. Rhea http://identifiers.org/rhea/18446.
- ATP C10H12N5O13P3 + Formate + N1-(5-Phospho-D-ribosyl)glycinamide → ADP C10H12N5O10P2 + N2-Formyl-N1-(5-phospho-D-ribosyl)glycinamide + H+ + Phosphate in the cytosol. GAR transformylase-T (EC 2.1.2, 2.1.2.-), no gene assigned. Rhea http://identifiers.org/rhea/24832.
- (S)-Dihydroorotate + Menaquinone 8 → Menaquinol 8 + Orotate C5H3N2O4 in the cytosol. Dihydroorotic acid (menaquinone-8), no gene assigned. Rhea http://identifiers.org/rhea/29202.
- H+ + Orotidine 5'-phosphate → CO2 + UMP C9H11N2O9P in the cytosol. Orotidine-5'-phosphate decarboxylase (EC 4.1.1.23), no gene assigned. Rhea http://identifiers.org/rhea/11599.
- 5-amino-1-(5-phospho-D-ribosyl)imidazole-4-carboxylate + L-Aspartate + ATP C10H12N5O13P3 → (S)-2-[5-Amino-1-(5-phospho-D-ribosyl)imidazole-4-carboxamido]succinate + ADP C10H12N5O10P2 + H+ + Phosphate in the cytosol. Phosphoribosylaminoimidazolesuccinocarboxamide synthase (EC 6.3.2.6), no gene assigned.
- (S)-2-[5-Amino-1-(5-phospho-D-ribosyl)imidazole-4-carboxamido]succinate ⇌ 5-Amino-1-(5-Phospho-D-ribosyl)imidazole-4-carboxamide + Fumarate in the cytosol. Adenylosuccinate lyase (EC 4.3.2.2), no gene assigned.
- N6-(1,2-Dicarboxyethyl)-AMP ⇌ AMP C10H12N5O7P + Fumarate in the cytosol. Adenylsuccinate lyase (EC 4.3.2.2), no gene assigned. Rhea http://identifiers.org/rhea/16856.
- L-Aspartate + GTP C10H12N5O14P3 + IMP C10H11N4O8P → N6-(1,2-Dicarboxyethyl)-AMP + GDP C10H12N5O11P2 + 2 H+ + Phosphate in the cytosol. Adenylosuccinate synthase (EC 6.3.4.4), no gene assigned. Rhea http://identifiers.org/rhea/15756.
- GMP C10H12N5O8P + 2 H+ + Nicotinamide adenine dinucleotide phosphate - reduced → IMP C10H11N4O8P + Nicotinamide adenine dinucleotide phosphate + Ammonium in the cytosol. GMP reductase (EC 1.7.1.7), no gene assigned. Rhea http://identifiers.org/rhea/17188.
- H2O + IMP C10H11N4O8P + Nicotinamide adenine dinucleotide → H+ + Nicotinamide adenine dinucleotide - reduced + Xanthosine 5'-phosphate in the cytosol. IMP dehydrogenase (EC 1.1.1.205), no gene assigned. Rhea http://identifiers.org/rhea/11708.
- ATP C10H12N5O13P3 + L-Glutamine + H2O + Xanthosine 5'-phosphate → AMP C10H12N5O7P + L-Glutamate + GMP C10H12N5O8P + 2 H+ + Diphosphate in the cytosol. GMP synthase (EC 6.3.5.2), no gene assigned. Rhea http://identifiers.org/rhea/11683.